One subsystem of 1407462.3 (emmamglass/PATHGENN), a genome-scale metabolic model of Helicobacter pylori BM012A: 16 reactions and 21 genes.
The model file names no subsystems; reactions are grouped by the subsystem or pathway that their identifiers have in BiGG, VMH, KEGG or MetaCyc, so a group may be only a fragment of its pathway.
Identifiers like heb:U063_1249 are KEGG genes, often of other species, which seem to stand in for this genome's matching genes.

reaction | equation | compartment | EC | gene rule | PMID
Acetyl-Coa Synthetase | ATP + CoA + Acetate -> Acetyl-CoA + PPi + AMP + H+ | cytosol | 6.2.1.1 | heb:U063_1249 or lok:Loa_02491 | -
pyruvate synthase | Pyruvate + 2 Oxidizedferredoxin + CoA <-> CO2 + 2 Reducedferredoxin + Acetyl-CoA + H+ | cytosol | 1.2.7.-, 1.2.7.1 | hpy:HP1111 or hpy:HP1109 or hpj:jhp_1035 or heb:U063_0895 or hpa:HPAG1_1049 or hpy:HP0590 | -
D-fructose 1,6-diphosphatase | 1,6-di-O-phosphonato-beta-D-fructofuranose + H2O <-> Phosphate + 6-O-phosphonato-beta-D-fructofuranose | cytosol | 3.1.3.11 | heb:U063_1571 | -
RXN-6182 | 6-O-phosphonato-alpha-D-glucopyranose <-> 6-O-phosphonato-beta-D-fructofuranose | cytosol | 5.3.1.9 | heb:U063_0185 | -
ATP:alpha-D-glucose 6-phosphotransferase | ALPHA-D-GLUCOSE + ATP <-> 6-O-phosphonato-alpha-D-glucopyranose + ADP + H+ | cytosol | 2.7.1.1, 2.7.1.2 | heb:U063_1419 | -
Glucokinase | beta-D-Glucose + ATP <-> ADP + H+ + beta-D-Glucose 6-phosphate | cytosol | 2.7.1.1, 2.7.1.2 | heb:U063_1419 | -
Glucose-6-Phosphate Isomerase | D-glucose-6-phosphate <-> beta-D-Glucose 6-phosphate | cytosol | 5.1.3.15, 5.3.1.9 | heb:U063_0185 | -
Glucose-6-Phosphate Isomerase | beta-D-Glucose 6-phosphate <-> D-fructose-6-phosphate | cytosol | 5.3.1.9 | heb:U063_0185 | -
Phosphoglucomutase | Glucose-1-phosphate <-> D-glucose-6-phosphate | cytosol | 5.4.2.2, 5.4.2.5 | stur:STURON_00823 or heb:U063_0331 | -
ALCOHOL-DEHYDROG-RXN | Ethanol + NAD <-> NADH + H+ + Acetaldehyde | cytosol | 1.1.1.1, 1.1.1.71 | hya:HY04AAS1_1631 | -
3-PGK | ATP + 3-Phosphoglycerate <-> ADP + 1,3-Bisphospho-D-glycerate | cytosol | 2.7.2.3 | heb:U063_0263 | -
3-phosphoglyceraldehyde dehydrogenase | NAD + Phosphate + Glyceraldehyde3-phosphate <-> NADH + H+ + 1,3-Bisphospho-D-glycerate | cytosol | 1.2.1.12, 1.2.1.59 | heb:U063_0755 or heb:U063_0262 | -
2-Phospho-D-glycerate 2,3-phosphomutase | 3-Phosphoglycerate <-> 2-Phospho-D-glycerate | cytosol | 5.4.2.1, 5.4.2.11, 5.4.2.12 | heb:U063_0699 | -
14-3-2-protein | 2-Phospho-D-glycerate <-> H2O + Phosphoenolpyruvate | cytosol | 4.2.1.11 | heb:U063_0493 | -
1,6-Diphosphofructose aldolase | 1,6-di-O-phosphonato-beta-D-fructofuranose <-> Glycerone-phosphate + Glyceraldehyde3-phosphate | cytosol | 4.1.2.13 | heb:U063_0514 | -
Triosephosphate Isomerase | Glyceraldehyde3-phosphate <-> Glycerone-phosphate | cytosol | 5.3.1.1 | heb:U063_0534 | -

Genes: heb:U063_1249, lok:Loa_02491, hpy:HP1111, hpy:HP1109, hpj:jhp_1035, heb:U063_0895, hpa:HPAG1_1049, hpy:HP0590, heb:U063_1571, heb:U063_1419, stur:STURON_00823, heb:U063_0331, heb:U063_0493, heb:U063_0755, heb:U063_0262, hya:HY04AAS1_1631, heb:U063_0263, heb:U063_0534, heb:U063_0699, heb:U063_0514, heb:U063_0185

Subsystem: Glycolysis / Gluconeogenesis